# Metabolic pathways - Rhodococcus sp. M8-33 (part 3 of 5)
KEGG pathway rhoq01100
Organism: Rhodococcus sp. M8-33 (Prokaryotes > Bacteria > Actinomycetota > Rhodococcus)
Derived from the reference map by orthology, which does not show that the pathway is active here.
Only part of this genome's gene assignments is listed here.

## Pentose phosphate pathway (Pentose phosphate cycle) (module M00004, partly present)
Step 5: From the product of step 3: D-Ribulose 5-phosphate <=> D-Ribose 5-phosphate. Reaction R01056.
Step 6: D-Ribose 5-phosphate + D-Xylulose 5-phosphate <=> Sedoheptulose 7-phosphate + D-Glyceraldehyde 3-phosphate. Reaction R01641.
Step 7: Sedoheptulose 7-phosphate + D-Glyceraldehyde 3-phosphate <=> D-Erythrose 4-phosphate + D-Fructose 6-phosphate (R08575, EC 2.2.1.2). Catalysed by transaldolase: tal (QWW98_02975).
Step 8: D-Erythrose 4-phosphate + D-Xylulose 5-phosphate <=> D-Fructose 6-phosphate + D-Glyceraldehyde 3-phosphate. Reaction R01067.
Step 9: D-Fructose 6-phosphate <=> alpha-D-Glucose 6-phosphate. alpha-D-Glucose 6-phosphate <=> D-Fructose 6-phosphate (R13199, EC 5.3.1.9). Catalysed by glucose-6-phosphate isomerase: pgi (QWW98_15025), pgi (QWW98_24340).
Step 10: alpha-D-Glucose 6-phosphate <=> beta-D-Glucose 6-phosphate (R02739, EC 5.3.1.9). Catalysed by glucose-6-phosphate isomerase: pgi.

## Siroheme biosynthesis, glutamyl-tRNA => siroheme (module M00846, partly present)
Step 1: L-Glutamyl-tRNA(Glu) <=> (S)-4-Amino-5-oxopentanoate. Reaction R04109.
Step 2: (S)-4-Amino-5-oxopentanoate <=> 5-Aminolevulinate. 5-Aminolevulinate <=> (S)-4-Amino-5-oxopentanoate (R02272, EC 5.4.3.8). Catalysed by glutamate-1-semialdehyde 2,1-aminomutase: hemL (QWW98_08995).
Step 3: 5-Aminolevulinate <=> Porphobilinogen. 2 5-Aminolevulinate <=> Porphobilinogen + 2 H2O (R00036, EC 4.2.1.24). Catalysed by porphobilinogen synthase: hemB (QWW98_09050).
Step 4: Porphobilinogen <=> Hydroxymethylbilane. 4 Porphobilinogen + H2O <=> Hydroxymethylbilane + 4 Ammonia (R00084, EC 2.5.1.61). Catalysed by hydroxymethylbilane synthase: hemC (QWW98_09060).
Step 5: Hydroxymethylbilane <=> Uroporphyrinogen III. Reaction R03165.
Step 6: Uroporphyrinogen III <=> Precorrin 2. 2 S-Adenosyl-L-methionine + Uroporphyrinogen III <=> 2 S-Adenosyl-L-homocysteine + Precorrin 2 (R03194, EC 2.1.1.107). Catalysed by uroporphyrin-III C-methyltransferase / precorrin-2 dehydrogenase / sirohydrochlorin ferrochelatase: cobA (QWW98_01345).
Step 7: Precorrin 2 <=> Sirohydrochlorin. Precorrin 2 + NAD+ <=> Sirohydrochlorin + NADH + H+ (R03947, EC 1.3.1.76). Catalysed by uroporphyrin-III C-methyltransferase / precorrin-2 dehydrogenase / sirohydrochlorin ferrochelatase: cobA.
Step 8: Sirohydrochlorin <=> Siroheme. Siroheme + 2 H+ <=> Fe2+ + Sirohydrochlorin (R02864, EC 4.99.1.4). Catalysed by uroporphyrin-III C-methyltransferase / precorrin-2 dehydrogenase / sirohydrochlorin ferrochelatase: cobA.

## Heme biosynthesis, plants and bacteria, glutamate => heme (module M00121, partly present)
Step 1: L-Glutamate <=> L-Glutamyl-tRNA(Glu). tRNA(Glu) + L-Glutamate + ATP <=> L-Glutamyl-tRNA(Glu) + Diphosphate + AMP (R05578, EC 6.1.1.17). Catalysed by glutamyl-tRNA synthetase: gltX (QWW98_06070), gluQRS (QWW98_19260).
Step 2: L-Glutamyl-tRNA(Glu) <=> (S)-4-Amino-5-oxopentanoate. Reaction R04109.
Step 3: (S)-4-Amino-5-oxopentanoate <=> 5-Aminolevulinate. Reaction R02272 (hemL), as in step 2 of module M00846.
Step 4: 5-Aminolevulinate <=> Porphobilinogen. Reaction R00036 (hemB), as in step 3 of module M00846.
Step 5: Porphobilinogen <=> Hydroxymethylbilane. Reaction R00084 (hemC), as in step 4 of module M00846.
Step 6: Hydroxymethylbilane <=> Uroporphyrinogen III. Reaction R03165.
Step 7: Uroporphyrinogen III <=> Coproporphyrinogen III. Uroporphyrinogen III <=> Coproporphyrinogen III + 4 CO2 (R03197, EC 4.1.1.37). Catalysed by uroporphyrinogen decarboxylase: hemE (QWW98_02075).
Step 8: Coproporphyrinogen III <=> Protoporphyrinogen IX. Reaction R03220 or R06895.
Step 9: Protoporphyrinogen IX <=> Protoporphyrin. Reaction R03222 or R09489 or R12605.
Step 10: Protoporphyrin <=> Heme. Reaction R00310.

## Trehalose biosynthesis, D-glucose-1P => trehalose (module M00565, partly present)
Step 1: D-Glucose 1-phosphate <=> ADP-glucose. ATP + D-Glucose 1-phosphate <=> Diphosphate + ADP-glucose (R00948, EC 2.7.7.27). Catalysed by glucose-1-phosphate adenylyltransferase: glgC (QWW98_26355).
Step 2: ADP-glucose <=> Amylose. Reaction R02421.
Step 3: Amylose <=> Starch (R02110, EC 2.4.1.18). Catalysed by 1,4-alpha-glucan branching enzyme: glgB (QWW98_00065).
Step 4: Starch <=> Maltodextrin. Starch + n H2O <=> (n+1) Maltodextrin (R11261, EC 3.2.1.68). Catalysed by isoamylase: glgX (QWW98_04845), glgX (QWW98_06300).
Step 5: Maltodextrin <=> 1-alpha-D-[(1->4)-alpha-D-Glucosyl](n-1)-alpha-D-glucopyranoside (R01824, EC 5.4.99.15). Catalysed by (1->4)-alpha-D-glucan 1-alpha-D-glucosylmutase: treY (QWW98_04850).
Step 6: 1-alpha-D-[(1->4)-alpha-D-Glucosyl](n-1)-alpha-D-glucopyranoside <=> alpha,alpha-Trehalose. 1-alpha-D-[(1->4)-alpha-D-Glucosyl](n-1)-alpha-D-glucopyranoside + H2O <=> alpha,alpha-Trehalose + Maltodextrin (R11256, EC 3.2.1.141). Catalysed by maltooligosyltrehalose trehalohydrolase: treZ (QWW98_04940).

## Guanine ribonucleotide biosynthesis, IMP => GDP,GTP (module M00050, partly present)
Step 1: IMP <=> Xanthosine 5'-phosphate. Reaction R01130.
Step 2: Xanthosine 5'-phosphate <=> GMP. ATP + Xanthosine 5'-phosphate + Ammonia <=> AMP + Diphosphate + GMP (R01230, EC 6.3.5.2). Catalysed by GMP synthase (glutamine-hydrolysing): guaA (QWW98_07655). Alternatively: ATP + Xanthosine 5'-phosphate + L-Glutamine + H2O <=> AMP + Diphosphate + GMP + L-Glutamate (R01231, EC 6.3.5.2). Catalysed by GMP synthase (glutamine-hydrolysing): guaA.
Step 3: GMP <=> GDP. ATP + GMP <=> ADP + GDP (R00332, EC 2.7.4.8). Catalysed by guanylate kinase: gmk (QWW98_02800).
Step 4: GDP <=> GTP. ATP + GDP <=> ADP + GTP (R00330, EC 2.7.4.6). Catalysed by nucleoside-diphosphate kinase: ndk.

## Deoxyribonucleotide biosynthesis, ADP/GDP/CDP/UDP => dATP/dGTP/dCTP/dUTP (module M00053, partly present)
Step 1: ADP <=> dADP. Reaction R02017.
Step 2: dADP <=> dATP. ATP + dADP <=> ADP + dATP (R01137, EC 2.7.4.6). Catalysed by nucleoside-diphosphate kinase: ndk.
Step 3: New starting compound: GDP <=> dGDP. Reaction R02019.
Step 4: dGDP <=> dGTP. ATP + dGDP <=> ADP + dGTP (R01857, EC 2.7.4.6). Catalysed by nucleoside-diphosphate kinase: ndk.
Step 5: New starting compound: CDP <=> dCDP. Reaction R02024.
Step 6: dCDP <=> dCTP. ATP + dCDP <=> ADP + dCTP (R02326, EC 2.7.4.6). Catalysed by nucleoside-diphosphate kinase: ndk.
Step 7: New starting compound: UDP <=> dUDP. Reaction R02018.
Step 8: dUDP <=> dUTP. Reaction R02331 (ndk), as in step 2 of module M00938.

## NAD biosynthesis, aspartate => quinolinate => NAD (module M00115, partly present)
Step 1: L-Aspartate <=> Iminoaspartate. Reaction R00481 or R07410 or R07407.
Step 2: Iminoaspartate <=> Quinolinate. Quinolinate + 2 H2O + Orthophosphate <=> Iminoaspartate + Glycerone phosphate (R04292, EC 2.5.1.72). Catalysed by quinolinate synthase: nadA (QWW98_04745).
Step 3: Quinolinate <=> Nicotinate D-ribonucleotide. Nicotinate D-ribonucleotide + Diphosphate + CO2 <=> Quinolinate + 5-Phospho-alpha-D-ribose 1-diphosphate (R03348, EC 2.4.2.19). Catalysed by nicotinate-nucleotide pyrophosphorylase (carboxylating): nadC (QWW98_04735).
Step 4: Nicotinate D-ribonucleotide <=> Deamino-NAD+. ATP + Nicotinate D-ribonucleotide <=> Diphosphate + Deamino-NAD+ (R03005, EC 2.7.7.18). Catalysed by nicotinate-nucleotide adenylyltransferase: nadD (QWW98_05980).
Step 5: Deamino-NAD+ <=> NAD+. ATP + Deamino-NAD+ + Ammonia <=> AMP + Diphosphate + NAD+ (R00189, EC 6.3.1.5). Catalysed by NAD+ synthase: nadE (QWW98_06395).

## Ergothioneine biosynthesis, bacteria, histidine => ergothioneine (module M01062, partly present)
Step 1: L-Glutamate + L-Cysteine <=> gamma-L-Glutamyl-L-cysteine. ATP + L-Glutamate + L-Cysteine <=> ADP + Orthophosphate + gamma-L-Glutamyl-L-cysteine (R00894, EC 6.3.2.2). Catalysed by glutamate---cysteine ligase: egtA (QWW98_24885).
Step 2: New starting compound: L-Histidine <=> Hercynine. L-Histidine + 3 S-Adenosyl-L-methionine + H+ <=> Hercynine + 3 S-Adenosyl-L-homocysteine (R01169, EC 2.1.1.44). Catalysed by L-histidine Nalpha-methyltransferase: egtD (QWW98_24900).
Step 3: gamma-L-Glutamyl-L-cysteine + Hercynine <=> gamma-L-Glutamyl-S-(hercyn-2-yl)-L-cysteine S-oxide. Hercynine + gamma-L-Glutamyl-L-cysteine + Oxygen <=> gamma-L-Glutamyl-S-(hercyn-2-yl)-L-cysteine S-oxide + H2O (R11013, EC 1.14.99.50). Catalysed by gamma-glutamyl hercynylcysteine S-oxide synthase: egtB (QWW98_24890).
Step 4: gamma-L-Glutamyl-S-(hercyn-2-yl)-L-cysteine S-oxide <=> S-(Hercyn-2-yl)-L-cysteine S-oxide. gamma-L-Glutamyl-S-(hercyn-2-yl)-L-cysteine S-oxide + H2O <=> S-(Hercyn-2-yl)-L-cysteine S-oxide + L-Glutamate (R11021, EC 3.5.1.118). Catalysed by gamma-glutamyl hercynylcysteine S-oxide hydrolase: egtC (QWW98_24895).
Step 5: S-(Hercyn-2-yl)-L-cysteine S-oxide <=> Ergothioneine. Reaction R11023.

## Galactofuranan biosynthesis, decaprenyl phosphate + UDP-GlcNAc (+ dTDP-Rha/UDP-Galf) => GL-5 (module M00888, partly present)
Step 1: Decaprenol phosphate + UDP-N-acetyl-D-glucosamine <=> GlcNAc-pyrophosphoryldecaprenol. UDP-N-acetyl-D-glucosamine + Decaprenol phosphate <=> UMP + GlcNAc-pyrophosphoryldecaprenol (R12075, EC 2.7.8.35). Catalysed by UDP-GlcNAc:undecaprenyl-phosphate/decaprenyl-phosphate GlcNAc-1-phosphate transferase: QWW98_28105.
Step 2: GlcNAc-pyrophosphoryldecaprenol + dTDP-L-rhamnose <=> Rhamnosyl-N-acetyl-glucosaminyl-decaprenyl diphosphate. Reaction R12077.
Step 3: Rhamnosyl-N-acetyl-glucosaminyl-decaprenyl diphosphate + UDP-alpha-D-galactofuranose <=> Glycolipid 3. UDP-alpha-D-galactofuranose + Rhamnosyl-N-acetyl-glucosaminyl-decaprenyl diphosphate <=> UDP + Glycolipid 3 (R12078, EC 2.4.1.287). Catalysed by rhamnopyranosyl-N-acetylglucosaminyl-diphospho-decaprenol beta-1,3/1,4-galactofuranosyltransferase: QWW98_18970.
Step 4: Glycolipid 3 <=> Glycolipid 4. UDP-alpha-D-galactofuranose + Glycolipid 3 <=> UDP + Glycolipid 4 (R12079, EC 2.4.1.287). Catalysed by rhamnopyranosyl-N-acetylglucosaminyl-diphospho-decaprenol beta-1,3/1,4-galactofuranosyltransferase: QWW98_18970.
Step 5: Glycolipid 4 <=> Glycolipid 5. UDP-alpha-D-galactofuranose + Glycolipid 4 <=> UDP + Glycolipid 5 (R12080, EC 2.4.1.288). Catalysed by galactofuranosylgalactofuranosylrhamnosyl-N-acetylglucosaminyl-diphospho-decaprenol beta-1,5/1,6-galactofuranosyltransferase: QWW98_18795.

## Methionine degradation (module M00035, partly present)
Step 1: L-Methionine <=> S-Adenosyl-L-methionine. Orthophosphate + Diphosphate + S-Adenosyl-L-methionine <=> ATP + L-Methionine + H2O (R00177, EC 2.5.1.6). Catalysed by S-adenosylmethionine synthetase: metK (QWW98_02815).
Step 2: S-Adenosyl-L-methionine <=> S-Adenosyl-L-homocysteine. S-Adenosyl-L-methionine + DNA cytosine <=> S-Adenosyl-L-homocysteine + 5-Methylcytosine in DNA (R04858, EC 2.1.1.37). Catalysed by DNA (cytosine-5)-methyltransferase 1: dcm (QWW98_19065).
Step 3: S-Adenosyl-L-homocysteine <=> L-Homocysteine. S-Adenosyl-L-homocysteine + H2O <=> Adenosine + L-Homocysteine (R00192, EC 3.13.2.1). Catalysed by adenosylhomocysteinase: ahcY (QWW98_06950).
Step 4: L-Serine + L-Homocysteine <=> L-Cystathionine. Reaction R01290.

## Pyrimidine ribonucleotide biosynthesis, UMP => UDP/UTP,CDP/CTP (module M00052, partly present)
Step 1: UMP <=> UDP. ATP + UMP <=> ADP + UDP (R00158, EC 2.7.4.22). Catalysed by uridylate kinase: pyrH (QWW98_01240).
Step 2: UDP <=> UTP. ATP + UDP <=> ADP + UTP (R00156, EC 2.7.4.6). Catalysed by nucleoside-diphosphate kinase: ndk.
Step 3: UTP <=> CTP. Reaction R00571 or R00573.
Step 4: CTP <=> CDP. ATP + CDP <=> ADP + CTP (R00570, EC 2.7.4.6). Catalysed by nucleoside-diphosphate kinase: ndk.

## Molybdenum cofactor biosynthesis, GTP => molybdenum cofactor (module M00880, partly present)
Step 1: GTP <=> (8S)-3',8-Cyclo-7,8-dihydroguanosine 5'-triphosphate. GTP + S-Adenosyl-L-methionine + Reduced acceptor <=> (8S)-3',8-Cyclo-7,8-dihydroguanosine 5'-triphosphate + 5'-Deoxyadenosine + L-Methionine + Acceptor (R09394, EC 4.1.99.22). Catalysed by GTP 3',8-cyclase: moaA (QWW98_06405).
Step 2: (8S)-3',8-Cyclo-7,8-dihydroguanosine 5'-triphosphate <=> Precursor Z. (8S)-3',8-Cyclo-7,8-dihydroguanosine 5'-triphosphate + H2O <=> Precursor Z + Diphosphate (R11372, EC 4.6.1.17). Catalysed by cyclic pyranopterin monophosphate synthase: moaCB (QWW98_06415).
Step 3: Precursor Z <=> Molybdopterin. Precursor Z + 2 Thiocarboxy-[sulfur-carrier protein] <=> Molybdopterin + 2 Sulfur-carrier protein (R09395, EC 2.8.1.12). Catalysed by molybdopterin synthase catalytic subunit: QWW98_06420.
Step 4: Molybdopterin <=> Adenylated molybdopterin. Reaction R09726.
Step 5: Adenylated molybdopterin <=> Molybdoenzyme molybdenum cofactor. Reaction R09735.

## Pantothenate biosynthesis, 2-oxoisovalerate/spermine => pantothenate (module M00913, partly present)
Step 1: 3-Methyl-2-oxobutanoic acid <=> 2-Dehydropantoate. 5,10-Methylenetetrahydrofolate + 3-Methyl-2-oxobutanoic acid + H2O <=> Tetrahydrofolate + 2-Dehydropantoate (R01226, EC 2.1.2.11). Catalysed by 3-methyl-2-oxobutanoate hydroxymethyltransferase: panB (QWW98_05450).
Step 2: 2-Dehydropantoate <=> (R)-Pantoate. Reaction R02472.
Step 3: New starting compound: Spermine <=> 3-Aminopropanal. Reaction R09076.
Step 4: 3-Aminopropanal <=> beta-Alanine. 3-Aminopropanal + NAD+ + H2O <=> beta-Alanine + NADH + H+ (R00904, EC 1.2.1.3). Catalysed by aldehyde dehydrogenase (NAD+): QWW98_12640, QWW98_15055, QWW98_22920, QWW98_23035, QWW98_27640.
Step 5: (R)-Pantoate + beta-Alanine <=> Pantothenate. ATP + (R)-Pantoate + beta-Alanine <=> AMP + Diphosphate + Pantothenate (R02473, EC 6.3.2.1). Catalysed by pantoate--beta-alanine ligase: panC (QWW98_20850).

## Thiamine biosynthesis, archaea, AIR (+ NAD+) => TMP/TPP (module M00896, partly present)
Step 1: Glycine + NAD+ <=> ADP-5-ethyl-4-methylthiazole-2-carboxylate. Reaction R12026.
Step 2: ADP-5-ethyl-4-methylthiazole-2-carboxylate <=> 2-(2-Carboxy-4-methylthiazol-5-yl)ethyl phosphate. Reaction R10711.
Step 3: New starting compound: Aminoimidazole ribotide <=> 4-Amino-2-methyl-5-(phosphooxymethyl)pyrimidine. Aminoimidazole ribotide + S-Adenosyl-L-methionine <=> 4-Amino-2-methyl-5-(phosphooxymethyl)pyrimidine + 5'-Deoxyadenosine + L-Methionine + Formate + CO (R03472, EC 4.1.99.17). Catalysed by phosphomethylpyrimidine synthase: thiC (QWW98_09860).
Step 4: 4-Amino-2-methyl-5-(phosphooxymethyl)pyrimidine <=> 4-Amino-5-hydroxymethyl-2-methylpyrimidine diphosphate. Reaction R04509 (thiD), as in step 3 of module M00899.
Step 5: 4-Amino-5-hydroxymethyl-2-methylpyrimidine diphosphate + 2-(2-Carboxy-4-methylthiazol-5-yl)ethyl phosphate <=> Thiamin monophosphate. 4-Amino-5-hydroxymethyl-2-methylpyrimidine diphosphate + 2-(2-Carboxy-4-methylthiazol-5-yl)ethyl phosphate <=> Thiamin monophosphate + Diphosphate + CO2 (R10712, EC 2.5.1.3). Catalysed by thiamine-phosphate pyrophosphorylase: thiE.
Step 6: Thiamin monophosphate <=> Thiamin diphosphate. Reaction R00617.

## Ornithine-ammonia cycle (module M00978, partly present)
Step 1: Ammonia <=> L-Glutamine. Reaction R00253.
Step 2: L-Glutamine <=> Carbamoyl phosphate. 2 ATP + L-Glutamine + HCO3- + H2O <=> 2 ADP + Orthophosphate + L-Glutamate + Carbamoyl phosphate (R00575, EC 6.3.5.5). Catalysed by carbamoyl-phosphate synthase large subunit: carB (QWW98_02785); carbamoyl-phosphate synthase small subunit: carA (QWW98_02780).
Step 3: Carbamoyl phosphate <=> L-Citrulline. Carbamoyl phosphate + L-Ornithine <=> Orthophosphate + L-Citrulline (R01398, EC 2.1.3.3). Catalysed by ornithine carbamoyltransferase: argF (QWW98_04005).
Step 4: L-Citrulline <=> N-(L-Arginino)succinate. Reaction R01954.
Step 5: N-(L-Arginino)succinate <=> L-Arginine. N-(L-Arginino)succinate <=> Fumarate + L-Arginine (R01086, EC 4.3.2.1). Catalysed by argininosuccinate lyase: argH (QWW98_03990).
Step 6: L-Arginine <=> CO2 + Ammonia. Reaction R13308.

## Phenylalanine biosynthesis, chorismate => phenylpyruvate => phenylalanine (module M00024, partly present)
Step 1: Chorismate <=> Prephenate (R01715, EC 5.4.99.5). Catalysed by chorismate mutase: QWW98_04860, QWW98_27650.
Step 2: Prephenate <=> Phenylpyruvate. Prephenate <=> Phenylpyruvate + H2O + CO2 (R01373, EC 4.2.1.51). Catalysed by prephenate dehydratase: pheA (QWW98_18350).
Step 3: Phenylpyruvate <=> L-Phenylalanine. Reaction R00694.

## Propanoyl-CoA metabolism, propanoyl-CoA => succinyl-CoA (module M00741, partly present)
Step 1: Propanoyl-CoA <=> (S)-Methylmalonyl-CoA. Reaction R01859.
Step 2: (S)-Methylmalonyl-CoA <=> (R)-Methylmalonyl-CoA. (R)-Methylmalonyl-CoA <=> (S)-Methylmalonyl-CoA (R02765, EC 5.1.99.1). Catalysed by methylmalonyl-CoA/ethylmalonyl-CoA epimerase: mce (QWW98_00040).
Step 3: (R)-Methylmalonyl-CoA <=> Succinyl-CoA (R00833, EC 5.4.99.2). Catalysed by methylmalonyl-CoA mutase: mutA (QWW98_03170), scpA (QWW98_03175).

## Catechol ortho-cleavage, catechol => 3-oxoadipate (module M00568, partly present)
Step 1: Catechol <=> cis,cis-Muconate. Catechol + Oxygen <=> cis,cis-Muconate (R00817, EC 1.13.11.1). Catalysed by catechol 1,2-dioxygenase: catA (QWW98_09960), catA (QWW98_14875).
Step 2: cis,cis-Muconate <=> (S)-5-Oxo-2,5-dihydrofuran-2-acetate. Reaction R06989.
Step 3: (S)-5-Oxo-2,5-dihydrofuran-2-acetate <=> 2-Oxo-2,3-dihydrofuran-5-acetate. Reaction R06990.
Step 4: 2-Oxo-2,3-dihydrofuran-5-acetate <=> 3-Oxoadipate. 2-Oxo-2,3-dihydrofuran-5-acetate + H2O <=> 3-Oxoadipate (R02991, EC 3.1.1.24). Catalysed by 3-oxoadipate enol-lactonase / 4-carboxymuconolactone decarboxylase: pcaD (QWW98_14725).

## Glycogen degradation, glycogen => glucose-6P (module M00855, partly present)
Step 1: Starch <=> D-Glucose 1-phosphate. Starch + Orthophosphate <=> Amylose + D-Glucose 1-phosphate (R02111, EC 2.4.1.1). Catalysed by glycogen phosphorylase: glgP (QWW98_00075); 4-alpha-glucanotransferase: malQ (QWW98_27685).
Step 2: D-Glucose 1-phosphate <=> D-Glucose 6-phosphate (R08639, EC 5.4.2.2). Catalysed by phosphoglucomutase: pgm (QWW98_06525).

## Further reactions
Acetoacetyl-[acp] <=> (3R)-3-Hydroxybutanoyl-[acyl-carrier protein]. (3R)-3-Hydroxybutanoyl-[acyl-carrier protein] + NADP+ <=> Acetoacetyl-[acp] + NADPH + H+ (R04533, EC 1.1.1.100). Catalysed by 3-oxoacyl-[acyl-carrier protein] reductase: QWW98_11455, QWW98_14475.
3-Oxohexanoyl-[acp] <=> (3R)-3-Hydroxyhexanoyl-[acyl-carrier protein]. (3R)-3-Hydroxyhexanoyl-[acyl-carrier protein] + NADP+ <=> 3-Oxohexanoyl-[acp] + NADPH + H+ (R04953, EC 1.1.1.100). Catalysed by 3-oxoacyl-[acyl-carrier protein] reductase: QWW98_11455, QWW98_14475.
3-Oxooctanoyl-[acp] <=> (3R)-3-Hydroxyoctanoyl-[acyl-carrier protein]. (3R)-3-Hydroxyoctanoyl-[acyl-carrier protein] + NADP+ <=> 3-Oxooctanoyl-[acp] + NADPH + H+ (R04536, EC 1.1.1.100). Catalysed by 3-oxoacyl-[acyl-carrier protein] reductase: QWW98_11455, QWW98_14475.
3-Oxodecanoyl-[acp] <=> (3R)-3-Hydroxydecanoyl-[acyl-carrier protein]. (3R)-3-Hydroxydecanoyl-[acyl-carrier protein] + NADP+ <=> 3-Oxodecanoyl-[acp] + NADPH (R04534, EC 1.1.1.100). Catalysed by 3-oxoacyl-[acyl-carrier protein] reductase: QWW98_11455, QWW98_14475.
3-Oxododecanoyl-[acp] <=> (3R)-3-Hydroxydodecanoyl-[acyl-carrier protein]. (3R)-3-Hydroxydodecanoyl-[acyl-carrier protein] + NADP+ <=> 3-Oxododecanoyl-[acp] + NADPH + H+ (R04964, EC 1.1.1.100). Catalysed by 3-oxoacyl-[acyl-carrier protein] reductase: QWW98_11455, QWW98_14475.
3-Oxotetradecanoyl-[acp] <=> (3R)-3-Hydroxytetradecanoyl-[acyl-carrier protein]. (3R)-3-Hydroxytetradecanoyl-[acyl-carrier protein] + NADP+ <=> 3-Oxotetradecanoyl-[acp] + NADPH + H+ (R04566, EC 1.1.1.100). Catalysed by 3-oxoacyl-[acyl-carrier protein] reductase: QWW98_11455, QWW98_14475.
3-Oxohexadecanoyl-[acp] <=> (3R)-3-Hydroxypalmitoyl-[acyl-carrier protein]. (3R)-3-Hydroxypalmitoyl-[acyl-carrier protein] + NADP+ <=> 3-Oxohexadecanoyl-[acp] + NADPH + H+ (R04543, EC 1.1.1.100). Catalysed by 3-oxoacyl-[acyl-carrier protein] reductase: QWW98_11455, QWW98_14475.
3-Hydroxypropionyl-CoA <=> Propenoyl-CoA. 3-Hydroxypropionyl-CoA <=> Propenoyl-CoA + H2O (R03045, EC 4.2.1.17). Catalysed by enoyl-CoA hydratase: QWW98_06285, QWW98_27970; 3-hydroxyacyl-CoA dehydrogenase / enoyl-CoA hydratase / 3-hydroxybutyryl-CoA epimerase: QWW98_19600.
Ultra-long-chain di-unsaturated 3-oxo-fatty acyl-[acyl-carrier protein] <=> Ultra-long-chain di-unsaturated (3R)-3-hydroxyacyl-[acyl-carrier protein]. Ultra-long-chain di-unsaturated (3R)-3-hydroxyacyl-[acyl-carrier protein] + NADP+ <=> Ultra-long-chain di-unsaturated 3-oxo-fatty acyl-[acyl-carrier protein] + NADPH + H+ (R13271, EC 1.1.1.-). Catalysed by meromycolic acid 3-oxoacyl-[acyl-carrier protein] reductase: fabG1.
Ultra-long-chain di-unsaturated (3R)-3-hydroxyacyl-[acyl-carrier protein] <=> Ultra-long-chain di-unsaturated trans-2-enoyl-[acyl-carrier protein]. Ultra-long-chain di-unsaturated (3R)-3-hydroxyacyl-[acyl-carrier protein] <=> Ultra-long-chain di-unsaturated trans-2-enoyl-[acyl-carrier protein] + H2O (R13272, EC 4.2.1.-). Catalysed by meromycolic acid (3R)-3-hydroxyacyl-[acyl-carrier protein] dehydratase HadB: hadB.
Ultra-long-chain di-unsaturated trans-2-enoyl-[acyl-carrier protein] <=> Ultra-long-chain di-unsaturated acyl-[acyl-carrier protein]. Ultra-long-chain di-unsaturated acyl-[acyl-carrier protein] + NAD+ <=> Ultra-long-chain di-unsaturated trans-2-enoyl-[acyl-carrier protein] + NADH + H+ (R13273, EC 1.3.1.118). Catalysed by meromycolic acid enoyl-[acyl-carrier protein] reductase: inhA.
2-Hydroxy-2,4-pentadienoate <=> 4-Hydroxy-2-oxopentanoate. 2-Hydroxy-2,4-pentadienoate + H2O <=> 4-Hydroxy-2-oxopentanoate (R02601, EC 4.2.1.80). Catalysed by 2-keto-4-pentenoate hydratase: QWW98_21230, QWW98_26015.
4-Hydroxy-2-oxopentanoate <=> Pyruvate + Acetaldehyde. Acetaldehyde + Pyruvate <=> 4-Hydroxy-2-oxopentanoate (R00750, EC 4.1.3.39). Catalysed by 4-hydroxy 2-oxovalerate aldolase: dmpG (QWW98_12160), dmpG (QWW98_21240), dmpG (QWW98_26080), dmpG (QWW98_27255).
Acetaldehyde <=> Acetyl-CoA. Acetaldehyde + CoA + NAD+ <=> Acetyl-CoA + NADH + H+ (R00228, EC 1.2.1.10). Catalysed by acetaldehyde dehydrogenase / alcohol dehydrogenase: adhE (QWW98_03860); acetaldehyde dehydrogenase: QWW98_12165.
3-Oxo-OPC8-CoA <=> OPC6-CoA. OPC6-CoA + Acetyl-CoA <=> CoA + 3-Oxo-OPC8-CoA (R07891, EC 2.3.1.16). Catalysed by acetyl-CoA acyltransferase: QWW98_27875.
3-Oxo-OPC6-CoA <=> OPC4-CoA. OPC4-CoA + Acetyl-CoA <=> CoA + 3-Oxo-OPC6-CoA (R07895, EC 2.3.1.16). Catalysed by acetyl-CoA acyltransferase: QWW98_27875.
3-Oxo-OPC4-CoA <=> (+)-7-Isojasmonic acid CoA. (+)-7-Isojasmonic acid CoA + Acetyl-CoA <=> CoA + 3-Oxo-OPC4-CoA (R07899, EC 2.3.1.16). Catalysed by acetyl-CoA acyltransferase: QWW98_27875.
Phosphoenolpyruvate <=> Oxaloacetate. Orthophosphate + Oxaloacetate <=> H2O + Phosphoenolpyruvate + CO2 (R00345, EC 4.1.1.31). Catalysed by phosphoenolpyruvate carboxylase: ppc (QWW98_02930).
(2S)-Ethylmalonyl-CoA <=> (2R)-Ethylmalonyl-CoA (R09979, EC 5.1.99.1). Catalysed by methylmalonyl-CoA/ethylmalonyl-CoA epimerase: mce.
2-Oxoglutarate <=> L-Glutamate. L-Glutamate + NADP+ + H2O <=> 2-Oxoglutarate + Ammonia + NADPH + H+ (R00248, EC 1.4.1.13, 1.4.1.4). Catalysed by glutamate dehydrogenase (NADP+): gdhA (QWW98_00350); glutamate synthase (NADPH) large chain: gltB (QWW98_04565), gltB (QWW98_17640).
D-Erythrose 4-phosphate + Glycerone phosphate <=> Sedoheptulose 1,7-bisphosphate. Sedoheptulose 1,7-bisphosphate <=> Glycerone phosphate + D-Erythrose 4-phosphate (R01829, EC 4.1.2.13). Catalysed by fructose-bisphosphate aldolase, class II: fbaA.
5'-Methylthioadenosine <=> S-Methyl-5-thio-D-ribose 1-phosphate. 5'-Methylthioadenosine + Orthophosphate <=> Adenine + S-Methyl-5-thio-D-ribose 1-phosphate (R01402, EC 2.4.2.28). Catalysed by purine-nucleoside/S-methyl-5'-thioadenosine phosphorylase / adenosine deaminase: pgeF (QWW98_05050).
Cobalt-dihydro-precorrin 6 <=> Cobalt-precorrin 7. Cobalt-dihydro-precorrin 6 + S-Adenosyl-L-methionine <=> Cobalt-precorrin 7 + S-Adenosyl-L-homocysteine + CO2 (R07774, EC 2.1.1.196). Catalysed by precorrin-6B C5,15-methyltransferase / cobalt-precorrin-6B C5,C15-methyltransferase: cbiE (QWW98_10220).
Cobalt-precorrin 7 <=> Cobalt-precorrin 8. Cobalt-precorrin 7 + S-Adenosyl-L-methionine <=> Cobalt-precorrin 8 + S-Adenosyl-L-homocysteine (R07775, EC 2.1.1.289). Catalysed by precorrin-6B C5,15-methyltransferase / cobalt-precorrin-6B C5,C15-methyltransferase: cbiE.
15-cis-Phytoene <=> all-trans-Phytofluene. 15-cis-Phytoene + Acceptor <=> all-trans-Phytofluene + Reduced acceptor (R09692, EC 1.3.99.28, 1.3.99.29, 1.3.99.31). Catalysed by phytoene desaturase: crtI (QWW98_05165).
all-trans-Phytofluene <=> all-trans-zeta-Carotene. all-trans-Phytofluene + Acceptor <=> all-trans-zeta-Carotene + Reduced acceptor (R04787, EC 1.3.99.28, 1.3.99.29, 1.3.99.31). Catalysed by phytoene desaturase: crtI.
all-trans-zeta-Carotene <=> all-trans-Neurosporene. all-trans-zeta-Carotene + Reduced acceptor + Oxygen <=> all-trans-Neurosporene + 2 H2O + Acceptor (R04798, EC 1.3.99.26, 1.3.99.28, 1.3.99.31). Catalysed by phytoene desaturase: crtI.
all-trans-Neurosporene <=> Lycopene. all-trans-Neurosporene + Reduced acceptor + Oxygen <=> Lycopene + Acceptor + 2 H2O (R04800, EC 1.3.99.26, 1.3.99.31). Catalysed by phytoene desaturase: crtI.
5-Aminopentanoate <=> 5-Oxopentanoate. 5-Aminopentanoate + 2-Oxoglutarate <=> 5-Oxopentanoate + L-Glutamate (R02274, EC 2.6.1.48). Catalysed by 4-aminobutyrate aminotransferase / (S)-3-amino-2-methylpropionate transaminase / 5-aminovalerate transaminase: gabT (QWW98_11950), gabT (QWW98_16960).
Chorismate <=> Isochorismate (R01717, EC 5.4.4.2). Catalysed by isochorismate synthase: QWW98_22215.
Isochorismate <=> 2-Succinyl-5-enolpyruvyl-6-hydroxy-3-cyclohexene-1-carboxylate. Isochorismate + 2-Oxoglutarate <=> 2-Succinyl-5-enolpyruvyl-6-hydroxy-3-cyclohexene-1-carboxylate + CO2 (R08165, EC 2.2.1.9). Catalysed by 2-succinyl-5-enolpyruvyl-6-hydroxy-3-cyclohexene-1-carboxylate synthase: menD (QWW98_08825).
2-Succinylbenzoate <=> 2-Succinylbenzoyl-CoA. ATP + 2-Succinylbenzoate + CoA <=> AMP + Diphosphate + 2-Succinylbenzoyl-CoA (R04030, EC 6.2.1.26). Catalysed by o-succinylbenzoate---CoA ligase: menE (QWW98_08915).
Precorrin 5 <=> Precorrin 6X. Precorrin 6X + Acetate + S-Adenosyl-L-homocysteine <=> Precorrin 5 + S-Adenosyl-L-methionine + H2O (R05219, EC 2.1.1.152). Catalysed by precorrin-6A synthase: cobF (QWW98_10190).
Precorrin 6Y <=> Precorrin 8X. 2 S-Adenosyl-L-methionine + Precorrin 6Y <=> 2 S-Adenosyl-L-homocysteine + Precorrin 8X + CO2 (R05149, EC 2.1.1.132). Catalysed by precorrin-6B C5,15-methyltransferase / cobalt-precorrin-6B C5,C15-methyltransferase: cbiE.
Hydrogenobyrinate a,c diamide <=> Cob(II)yrinate a,c diamide. Hydrogenobyrinate a,c diamide + Cobalt ion + ATP + H2O <=> Cob(II)yrinate a,c diamide + Orthophosphate + ADP + H+ (R05227, EC 6.6.1.2). Catalysed by cobaltochelatase CobN: cobN (QWW98_10195).
Glycine <=> L-Serine. 5,10-Methylenetetrahydrofolate + Glycine + H2O <=> Tetrahydrofolate + L-Serine (R00945, EC 2.1.2.1). Catalysed by glycine hydroxymethyltransferase: glyA (QWW98_25650).
D-Glycerate <=> 2-Phospho-D-glycerate. D-Glycerate + ATP <=> 2-Phospho-D-glycerate + ADP (R08572, EC 2.7.1.165). Catalysed by glycerate 2-kinase: QWW98_26795.
3-Ketoglutaryl-[acp] methyl ester <=> 3-Hydroxyglutaryl-[acp] methyl ester. 3-Ketoglutaryl-[acp] methyl ester + NADPH + H+ <=> 3-Hydroxyglutaryl-[acp] methyl ester + NADP+ (R10116, EC 1.1.1.100). Catalysed by 3-oxoacyl-[acyl-carrier protein] reductase: QWW98_11455, QWW98_14475.
3-Ketopimeloyl-[acp] methyl ester <=> 3-Hydroxypimeloyl-[acp] methyl ester. 3-Ketopimeloyl-[acp] methyl ester + NADPH + H+ <=> 3-Hydroxypimeloyl-[acp] methyl ester + NADP+ (R10120, EC 1.1.1.100). Catalysed by 3-oxoacyl-[acyl-carrier protein] reductase: QWW98_11455, QWW98_14475.
Guanosine <=> alpha-D-Ribose 1-phosphate. Guanosine + Orthophosphate <=> Guanine + alpha-D-Ribose 1-phosphate (R02147, EC 2.4.2.1). Catalysed by purine-nucleoside/S-methyl-5'-thioadenosine phosphorylase / adenosine deaminase: pgeF.
2,5-Diamino-6-(5-phospho-D-ribosylamino)pyrimidin-4(3H)-one <=> 5-Amino-6-(5'-phosphoribosylamino)uracil. 2,5-Diamino-6-(5-phospho-D-ribosylamino)pyrimidin-4(3H)-one + H2O <=> 5-Amino-6-(5'-phosphoribosylamino)uracil + Ammonia (R03459, EC 3.5.4.26). Catalysed by diaminohydroxyphosphoribosylaminopyrimidine deaminase / 5-amino-6-(5-phosphoribosylamino)uracil reductase: ribD (QWW98_02865).
5-Amino-6-(5'-phosphoribosylamino)uracil <=> 5-Amino-6-(5'-phospho-D-ribitylamino)uracil. 5-Amino-6-(5'-phospho-D-ribitylamino)uracil + NADP+ <=> 5-Amino-6-(5'-phosphoribosylamino)uracil + NADPH + H+ (R03458, EC 1.1.1.193). Catalysed by diaminohydroxyphosphoribosylaminopyrimidine deaminase / 5-amino-6-(5-phosphoribosylamino)uracil reductase: ribD.
5-Amino-6-(1-D-ribitylamino)uracil + L-3,4-Dihydroxybutan-2-one 4-phosphate <=> 6,7-Dimethyl-8-(D-ribityl)lumazine. 5-Amino-6-(1-D-ribitylamino)uracil + L-3,4-Dihydroxybutan-2-one 4-phosphate <=> 6,7-Dimethyl-8-(D-ribityl)lumazine + 2 H2O + Orthophosphate (R04457, EC 2.5.1.78). Catalysed by 6,7-dimethyl-8-ribityllumazine synthase: ribH (QWW98_02880).
D-Xylulose <=> D-Xylulose 5-phosphate. ATP + D-Xylulose <=> ADP + D-Xylulose 5-phosphate (R01639, EC 2.7.1.17). Catalysed by xylulokinase: xylB (QWW98_25980).
L-Homoserine <=> O-Phospho-L-homoserine. ATP + L-Homoserine <=> ADP + O-Phospho-L-homoserine (R01771, EC 2.7.1.39). Catalysed by homoserine kinase: thrB (QWW98_28070).
L-Cystathionine <=> L-Homocysteine. L-Cystathionine + H2O <=> L-Homocysteine + Ammonia + Pyruvate (R01286, EC 4.4.1.13). Catalysed by cysteine-S-conjugate beta-lyase: QWW98_22405.
